Uteroglobin (gene SCGB1A1, UniProt P11684, HMDBP10987, locus 11q12.3-q13.1); also called CC10, CCPBP, Clara cell phospholipid-binding protein, Clara cells 10 kDa secretory protein, Secretoglobin family 1A member 1, UP-1, UP1, Urinary protein 1, Urine protein 1 (part 6 of 10)

Organism: Homo sapiens

Associated metabolites
PC(20:4(6E,8Z,11Z,14Z)-OH(5S)/22:0); PC(20:4(6E,8Z,11Z,14Z)-OH(5S)/22:1(13Z)); PC(20:4(6E,8Z,11Z,14Z)-OH(5S)/22:2(13Z,16Z)); PC(20:4(6E,8Z,11Z,14Z)-OH(5S)/22:3(10Z,13Z,16Z)); PC(20:4(6E,8Z,11Z,14Z)-OH(5S)/22:4(7Z,10Z,13Z,16Z)); PC(20:4(6E,8Z,11Z,14Z)-OH(5S)/22:5(4Z,7Z,10Z,13Z,16Z)); PC(20:4(6E,8Z,11Z,14Z)-OH(5S)/22:5(7Z,10Z,13Z,16Z,19Z)); PC(20:4(6E,8Z,11Z,14Z)-OH(5S)/22:6(4Z,7Z,10Z,13Z,16Z,19Z)); PC(20:4(6E,8Z,11Z,14Z)-OH(5S)/24:0); PC(20:4(6E,8Z,11Z,14Z)-OH(5S)/24:1(15Z)); PC(20:4(6E,8Z,11Z,14Z)-OH(5S)/2:0); PC(20:4(6E,8Z,11Z,14Z)-OH(5S)/DiMe(11,3)); PC(20:4(6E,8Z,11Z,14Z)-OH(5S)/DiMe(11,5)); PC(20:4(6E,8Z,11Z,14Z)-OH(5S)/DiMe(13,5)); PC(20:4(6E,8Z,11Z,14Z)-OH(5S)/DiMe(9,3)); PC(20:4(6E,8Z,11Z,14Z)-OH(5S)/DiMe(9,5)); PC(20:4(6E,8Z,11Z,14Z)-OH(5S)/P-16:0); PC(20:4(6E,8Z,11Z,14Z)-OH(5S)/P-18:0); PC(20:4(6E,8Z,11Z,14Z)-OH(5S)/P-18:1(11Z)); PC(20:4(6E,8Z,11Z,14Z)-OH(5S)/P-18:1(9Z)); PC(20:4(6Z,8E,10E,14Z)-2OH(5S,12R)/14:0); PC(20:4(6Z,8E,10E,14Z)-2OH(5S,12R)/14:1(9Z)); PC(20:4(6Z,8E,10E,14Z)-2OH(5S,12R)/15:0); PC(20:4(6Z,8E,10E,14Z)-2OH(5S,12R)/16:0); PC(20:4(6Z,8E,10E,14Z)-2OH(5S,12R)/16:1(9Z)); PC(20:4(6Z,8E,10E,14Z)-2OH(5S,12R)/17:0); PC(20:4(6Z,8E,10E,14Z)-2OH(5S,12R)/18:0); PC(20:4(6Z,8E,10E,14Z)-2OH(5S,12R)/18:1(11Z)); PC(20:4(6Z,8E,10E,14Z)-2OH(5S,12R)/18:1(9Z)); PC(20:4(6Z,8E,10E,14Z)-2OH(5S,12R)/18:2(9Z,12Z)); PC(20:4(6Z,8E,10E,14Z)-2OH(5S,12R)/18:3(6Z,9Z,12Z)); PC(20:4(6Z,8E,10E,14Z)-2OH(5S,12R)/18:3(9Z,12Z,15Z)); PC(20:4(6Z,8E,10E,14Z)-2OH(5S,12R)/18:4(6Z,9Z,12Z,15Z)); PC(20:4(6Z,8E,10E,14Z)-2OH(5S,12R)/20:0); PC(20:4(6Z,8E,10E,14Z)-2OH(5S,12R)/20:1(11Z)); PC(20:4(6Z,8E,10E,14Z)-2OH(5S,12R)/20:2(11Z,14Z)); PC(20:4(6Z,8E,10E,14Z)-2OH(5S,12R)/20:3(5Z,8Z,11Z)); PC(20:4(6Z,8E,10E,14Z)-2OH(5S,12R)/20:3(8Z,11Z,14Z)); PC(20:4(6Z,8E,10E,14Z)-2OH(5S,12R)/20:4(5Z,8Z,11Z,14Z)); PC(20:4(6Z,8E,10E,14Z)-2OH(5S,12R)/20:4(8Z,11Z,14Z,17Z)); PC(20:4(6Z,8E,10E,14Z)-2OH(5S,12R)/20:5(5Z,8Z,11Z,14Z,17Z)); PC(20:4(6Z,8E,10E,14Z)-2OH(5S,12R)/22:0); PC(20:4(6Z,8E,10E,14Z)-2OH(5S,12R)/22:1(13Z)); PC(20:4(6Z,8E,10E,14Z)-2OH(5S,12R)/22:2(13Z,16Z)); PC(20:4(6Z,8E,10E,14Z)-2OH(5S,12R)/22:3(10Z,13Z,16Z)); PC(20:4(6Z,8E,10E,14Z)-2OH(5S,12R)/22:4(7Z,10Z,13Z,16Z)); PC(20:4(6Z,8E,10E,14Z)-2OH(5S,12R)/22:5(4Z,7Z,10Z,13Z,16Z)); PC(20:4(6Z,8E,10E,14Z)-2OH(5S,12R)/22:5(7Z,10Z,13Z,16Z,19Z)); PC(20:4(6Z,8E,10E,14Z)-2OH(5S,12R)/22:6(4Z,7Z,10Z,13Z,16Z,19Z)); PC(20:4(6Z,8E,10E,14Z)-2OH(5S,12R)/24:0); PC(20:4(6Z,8E,10E,14Z)-2OH(5S,12R)/24:1(15Z)); PC(20:4(6Z,8E,10E,14Z)-2OH(5S,12R)/2:0); PC(20:4(6Z,8E,10E,14Z)-2OH(5S,12R)/DiMe(11,3)); PC(20:4(6Z,8E,10E,14Z)-2OH(5S,12R)/DiMe(11,5)); PC(20:4(6Z,8E,10E,14Z)-2OH(5S,12R)/DiMe(13,5)); PC(20:4(6Z,8E,10E,14Z)-2OH(5S,12R)/DiMe(9,3)); PC(20:4(6Z,8E,10E,14Z)-2OH(5S,12R)/DiMe(9,5)); PC(20:4(6Z,8E,10E,14Z)-2OH(5S,12R)/P-16:0); PC(20:4(6Z,8E,10E,14Z)-2OH(5S,12R)/P-18:0); PC(20:4(6Z,8E,10E,14Z)-2OH(5S,12R)/P-18:1(11Z)); PC(20:4(6Z,8E,10E,14Z)-2OH(5S,12R)/P-18:1(9Z)); PC(20:4(7E,9E,11Z,13E)-3OH(5S,6R,15S)/14:0); PC(20:4(7E,9E,11Z,13E)-3OH(5S,6R,15S)/14:1(9Z)); PC(20:4(7E,9E,11Z,13E)-3OH(5S,6R,15S)/15:0); PC(20:4(7E,9E,11Z,13E)-3OH(5S,6R,15S)/16:0); PC(20:4(7E,9E,11Z,13E)-3OH(5S,6R,15S)/16:1(9Z)); PC(20:4(7E,9E,11Z,13E)-3OH(5S,6R,15S)/17:0); PC(20:4(7E,9E,11Z,13E)-3OH(5S,6R,15S)/18:0); PC(20:4(7E,9E,11Z,13E)-3OH(5S,6R,15S)/18:1(11Z)); PC(20:4(7E,9E,11Z,13E)-3OH(5S,6R,15S)/18:1(9Z)); PC(20:4(7E,9E,11Z,13E)-3OH(5S,6R,15S)/18:2(9Z,12Z)); PC(20:4(7E,9E,11Z,13E)-3OH(5S,6R,15S)/18:3(6Z,9Z,12Z)); PC(20:4(7E,9E,11Z,13E)-3OH(5S,6R,15S)/18:3(9Z,12Z,15Z)); PC(20:4(7E,9E,11Z,13E)-3OH(5S,6R,15S)/18:4(6Z,9Z,12Z,15Z)); PC(20:4(7E,9E,11Z,13E)-3OH(5S,6R,15S)/20:0); PC(20:4(7E,9E,11Z,13E)-3OH(5S,6R,15S)/20:1(11Z)); PC(20:4(7E,9E,11Z,13E)-3OH(5S,6R,15S)/20:2(11Z,14Z)); PC(20:4(7E,9E,11Z,13E)-3OH(5S,6R,15S)/20:3(5Z,8Z,11Z)); PC(20:4(7E,9E,11Z,13E)-3OH(5S,6R,15S)/20:3(8Z,11Z,14Z)); PC(20:4(7E,9E,11Z,13E)-3OH(5S,6R,15S)/20:4(5Z,8Z,11Z,14Z)); PC(20:4(7E,9E,11Z,13E)-3OH(5S,6R,15S)/20:4(8Z,11Z,14Z,17Z)); PC(20:4(7E,9E,11Z,13E)-3OH(5S,6R,15S)/20:5(5Z,8Z,11Z,14Z,17Z)); PC(20:4(7E,9E,11Z,13E)-3OH(5S,6R,15S)/22:0); PC(20:4(7E,9E,11Z,13E)-3OH(5S,6R,15S)/22:1(13Z)); PC(20:4(7E,9E,11Z,13E)-3OH(5S,6R,15S)/22:2(13Z,16Z)); PC(20:4(7E,9E,11Z,13E)-3OH(5S,6R,15S)/22:3(10Z,13Z,16Z)); PC(20:4(7E,9E,11Z,13E)-3OH(5S,6R,15S)/22:4(7Z,10Z,13Z,16Z)); PC(20:4(7E,9E,11Z,13E)-3OH(5S,6R,15S)/22:5(4Z,7Z,10Z,13Z,16Z)); PC(20:4(7E,9E,11Z,13E)-3OH(5S,6R,15S)/22:5(7Z,10Z,13Z,16Z,19Z)); PC(20:4(7E,9E,11Z,13E)-3OH(5S,6R,15S)/22:6(4Z,7Z,10Z,13Z,16Z,19Z)); PC(20:4(7E,9E,11Z,13E)-3OH(5S,6R,15S)/24:0); PC(20:4(7E,9E,11Z,13E)-3OH(5S,6R,15S)/24:1(15Z)); PC(20:4(7E,9E,11Z,13E)-3OH(5S,6R,15S)/2:0); PC(20:4(7E,9E,11Z,13E)-3OH(5S,6R,15S)/DiMe(11,3)); PC(20:4(7E,9E,11Z,13E)-3OH(5S,6R,15S)/DiMe(11,5)); PC(20:4(7E,9E,11Z,13E)-3OH(5S,6R,15S)/DiMe(13,5)); PC(20:4(7E,9E,11Z,13E)-3OH(5S,6R,15S)/DiMe(9,3)); PC(20:4(7E,9E,11Z,13E)-3OH(5S,6R,15S)/DiMe(9,5)); PC(20:4(7E,9E,11Z,13E)-3OH(5S,6R,15S)/P-16:0); PC(20:4(7E,9E,11Z,13E)-3OH(5S,6R,15S)/P-18:0); PC(20:4(7E,9E,11Z,13E)-3OH(5S,6R,15S)/P-18:1(11Z)); PC(20:4(7E,9E,11Z,13E)-3OH(5S,6R,15S)/P-18:1(9Z)); PC(20:4(8Z,11Z,14Z,17Z)-2OH(5S,6R)/14:0); PC(20:4(8Z,11Z,14Z,17Z)-2OH(5S,6R)/14:1(9Z)); PC(20:4(8Z,11Z,14Z,17Z)-2OH(5S,6R)/15:0); PC(20:4(8Z,11Z,14Z,17Z)-2OH(5S,6R)/16:0); PC(20:4(8Z,11Z,14Z,17Z)-2OH(5S,6R)/16:1(9Z)); PC(20:4(8Z,11Z,14Z,17Z)-2OH(5S,6R)/17:0); PC(20:4(8Z,11Z,14Z,17Z)-2OH(5S,6R)/18:0); PC(20:4(8Z,11Z,14Z,17Z)-2OH(5S,6R)/18:1(11Z)); PC(20:4(8Z,11Z,14Z,17Z)-2OH(5S,6R)/18:1(9Z)); PC(20:4(8Z,11Z,14Z,17Z)-2OH(5S,6R)/18:2(9Z,12Z)); PC(20:4(8Z,11Z,14Z,17Z)-2OH(5S,6R)/18:3(6Z,9Z,12Z)); PC(20:4(8Z,11Z,14Z,17Z)-2OH(5S,6R)/18:3(9Z,12Z,15Z)); PC(20:4(8Z,11Z,14Z,17Z)-2OH(5S,6R)/18:4(6Z,9Z,12Z,15Z)); PC(20:4(8Z,11Z,14Z,17Z)-2OH(5S,6R)/20:0); PC(20:4(8Z,11Z,14Z,17Z)-2OH(5S,6R)/20:1(11Z)); PC(20:4(8Z,11Z,14Z,17Z)-2OH(5S,6R)/20:2(11Z,14Z)); PC(20:4(8Z,11Z,14Z,17Z)-2OH(5S,6R)/20:3(5Z,8Z,11Z)); PC(20:4(8Z,11Z,14Z,17Z)-2OH(5S,6R)/20:3(8Z,11Z,14Z)); PC(20:4(8Z,11Z,14Z,17Z)-2OH(5S,6R)/20:4(5Z,8Z,11Z,14Z)); PC(20:4(8Z,11Z,14Z,17Z)-2OH(5S,6R)/20:4(8Z,11Z,14Z,17Z)); PC(20:4(8Z,11Z,14Z,17Z)-2OH(5S,6R)/20:5(5Z,8Z,11Z,14Z,17Z)); PC(20:4(8Z,11Z,14Z,17Z)-2OH(5S,6R)/22:0); PC(20:4(8Z,11Z,14Z,17Z)-2OH(5S,6R)/22:1(13Z)); PC(20:4(8Z,11Z,14Z,17Z)-2OH(5S,6R)/22:2(13Z,16Z)); PC(20:4(8Z,11Z,14Z,17Z)-2OH(5S,6R)/22:3(10Z,13Z,16Z)); PC(20:4(8Z,11Z,14Z,17Z)-2OH(5S,6R)/22:4(7Z,10Z,13Z,16Z)); PC(20:4(8Z,11Z,14Z,17Z)-2OH(5S,6R)/22:5(4Z,7Z,10Z,13Z,16Z)); PC(20:4(8Z,11Z,14Z,17Z)-2OH(5S,6R)/22:5(7Z,10Z,13Z,16Z,19Z)); PC(20:4(8Z,11Z,14Z,17Z)-2OH(5S,6R)/22:6(4Z,7Z,10Z,13Z,16Z,19Z)); PC(20:4(8Z,11Z,14Z,17Z)-2OH(5S,6R)/24:0); PC(20:4(8Z,11Z,14Z,17Z)-2OH(5S,6R)/24:1(15Z)); PC(20:4(8Z,11Z,14Z,17Z)-2OH(5S,6R)/2:0); PC(20:4(8Z,11Z,14Z,17Z)-2OH(5S,6R)/DiMe(11,3)); PC(20:4(8Z,11Z,14Z,17Z)-2OH(5S,6R)/DiMe(11,5)); PC(20:4(8Z,11Z,14Z,17Z)-2OH(5S,6R)/DiMe(13,5)); PC(20:4(8Z,11Z,14Z,17Z)-2OH(5S,6R)/DiMe(9,3)); PC(20:4(8Z,11Z,14Z,17Z)-2OH(5S,6R)/DiMe(9,5)); PC(20:4(8Z,11Z,14Z,17Z)-2OH(5S,6R)/P-16:0); PC(20:4(8Z,11Z,14Z,17Z)-2OH(5S,6R)/P-18:0); PC(20:4(8Z,11Z,14Z,17Z)-2OH(5S,6R)/P-18:1(11Z)); PC(20:4(8Z,11Z,14Z,17Z)-2OH(5S,6R)/P-18:1(9Z)); PC(20:4(8Z,11Z,14Z,17Z)/18:1(12Z)-2OH(9,10)); PC(20:4(8Z,11Z,14Z,17Z)/18:1(12Z)-O(9S,10R)); PC(20:4(8Z,11Z,14Z,17Z)/18:1(9Z)-O(12,13)); PC(20:4(8Z,11Z,14Z,17Z)/18:2(10E,12Z)+=O(9)); PC(20:4(8Z,11Z,14Z,17Z)/18:2(9Z,11E)+=O(13)); PC(20:4(8Z,11Z,14Z,17Z)/18:3(10,12,15)-OH(9)); PC(20:4(8Z,11Z,14Z,17Z)/18:3(9,11,15)-OH(13)); PC(20:4(8Z,11Z,14Z,17Z)/20:3(5Z,11Z,14Z)-O(8,9)); PC(20:4(8Z,11Z,14Z,17Z)/20:3(5Z,8Z,11Z)-O(14R,15S)); PC(20:4(8Z,11Z,14Z,17Z)/20:3(5Z,8Z,14Z)-O(11S,12R)); PC(20:4(8Z,11Z,14Z,17Z)/20:3(6,8,11)-OH(5)); PC(20:4(8Z,11Z,14Z,17Z)/20:3(8Z,11Z,14Z)-2OH(5,6)); PC(20:4(8Z,11Z,14Z,17Z)/20:3(8Z,11Z,14Z)-O(5,6)); PC(20:4(8Z,11Z,14Z,17Z)/20:4(5E,8Z,12Z,14Z)-OH(11R)); PC(20:4(8Z,11Z,14Z,17Z)/20:4(5Z,7E,11Z,14Z)-OH(9)); PC(20:4(8Z,11Z,14Z,17Z)/20:4(5Z,8Z,10E,14Z)-OH(12S)); PC(20:4(8Z,11Z,14Z,17Z)/20:4(5Z,8Z,11Z,13E)+=O(15)); PC(20:4(8Z,11Z,14Z,17Z)/20:4(5Z,8Z,11Z,13E)-OH(15S)); PC(20:4(8Z,11Z,14Z,17Z)/20:4(5Z,8Z,11Z,14Z)-OH(16R)); PC(20:4(8Z,11Z,14Z,17Z)/20:4(5Z,8Z,11Z,14Z)-OH(17)); PC(20:4(8Z,11Z,14Z,17Z)/20:4(5Z,8Z,11Z,14Z)-OH(18R)); PC(20:4(8Z,11Z,14Z,17Z)/20:4(5Z,8Z,11Z,14Z)-OH(19S)); PC(20:4(8Z,11Z,14Z,17Z)/20:4(5Z,8Z,11Z,14Z)-OH(20)); PC(20:4(8Z,11Z,14Z,17Z)/20:4(6E,8Z,11Z,13E)-2OH(5S,15S)); PC(20:4(8Z,11Z,14Z,17Z)/20:4(6E,8Z,11Z,14Z)+=O(5)); PC(20:4(8Z,11Z,14Z,17Z)/20:4(6E,8Z,11Z,14Z)-OH(5S)); PC(20:4(8Z,11Z,14Z,17Z)/20:4(6Z,8E,10E,14Z)-2OH(5S,12R)); PC(20:4(8Z,11Z,14Z,17Z)/20:4(7E,9E,11Z,13E)-3OH(5S,6R,15S)); PC(20:4(8Z,11Z,14Z,17Z)/20:4(8Z,11Z,14Z,17Z)-2OH(5S,6R)); PC(20:4(8Z,11Z,14Z,17Z)/20:5(5Z,8Z,10E,14Z,17Z)-OH(12)); PC(20:4(8Z,11Z,14Z,17Z)/20:5(5Z,8Z,11Z,14Z,16E)-OH(18)); PC(20:4(8Z,11Z,14Z,17Z)/20:5(5Z,8Z,11Z,14Z,16E)-OH(18R)); PC(20:4(8Z,11Z,14Z,17Z)/20:5(6E,8Z,11Z,14Z,17Z)-OH(5)); PC(20:4(8Z,11Z,14Z,17Z)/20:5(7Z,9Z,11E,13E,17Z)-3OH(5,6,15)); PC(20:4(8Z,11Z,14Z,17Z)/22:5(4Z,7Z,10Z,13Z,19Z)-O(16,17)); PC(20:4(8Z,11Z,14Z,17Z)/22:6(4Z,7Z,10Z,12E,16Z,19Z)-OH(14)); PC(20:4(8Z,11Z,14Z,17Z)/22:6(4Z,7Z,10Z,13E,15E,19Z)-OH(17)); PC(20:4(8Z,11Z,14Z,17Z)/22:6(4Z,7Z,11E,13Z,15E,19Z)-2OH(10S,17)); PC(20:4(8Z,11Z,14Z,17Z)/22:6(4Z,8Z,10Z,13Z,16Z,19Z)-OH(7)); PC(20:4(8Z,11Z,14Z,17Z)/22:6(5Z,7Z,10Z,13Z,16Z,19Z)-OH(4)); PC(20:4(8Z,11Z,14Z,17Z)/22:6(5Z,8E,10Z,13Z,15E,19Z)-2OH(7S, 17S)); PC(20:4(8Z,11Z,14Z,17Z)/5-iso PGF2VI); PC(20:4(8Z,11Z,14Z,17Z)/6 keto-PGF1alpha); PC(20:4(8Z,11Z,14Z,17Z)/LTE4); PC(20:4(8Z,11Z,14Z,17Z)/PGD1); PC(20:4(8Z,11Z,14Z,17Z)/PGD2); PC(20:4(8Z,11Z,14Z,17Z)/PGE1); PC(20:4(8Z,11Z,14Z,17Z)/PGE2); PC(20:4(8Z,11Z,14Z,17Z)/PGF1alpha); PC(20:4(8Z,11Z,14Z,17Z)/PGF2alpha); PC(20:4(8Z,11Z,14Z,17Z)/PGJ2); PC(20:4(8Z,11Z,14Z,17Z)/TXB2); PC(20:5(5Z,8Z,10E,14Z,17Z)-OH(12)/14:0); PC(20:5(5Z,8Z,10E,14Z,17Z)-OH(12)/14:1(9Z)); PC(20:5(5Z,8Z,10E,14Z,17Z)-OH(12)/15:0); PC(20:5(5Z,8Z,10E,14Z,17Z)-OH(12)/16:0); PC(20:5(5Z,8Z,10E,14Z,17Z)-OH(12)/16:1(9Z)); PC(20:5(5Z,8Z,10E,14Z,17Z)-OH(12)/17:0); PC(20:5(5Z,8Z,10E,14Z,17Z)-OH(12)/18:0); PC(20:5(5Z,8Z,10E,14Z,17Z)-OH(12)/18:1(11Z)); PC(20:5(5Z,8Z,10E,14Z,17Z)-OH(12)/18:1(9Z)); PC(20:5(5Z,8Z,10E,14Z,17Z)-OH(12)/18:2(9Z,12Z)); PC(20:5(5Z,8Z,10E,14Z,17Z)-OH(12)/18:3(6Z,9Z,12Z)); PC(20:5(5Z,8Z,10E,14Z,17Z)-OH(12)/18:3(9Z,12Z,15Z)); PC(20:5(5Z,8Z,10E,14Z,17Z)-OH(12)/18:4(6Z,9Z,12Z,15Z)); PC(20:5(5Z,8Z,10E,14Z,17Z)-OH(12)/20:0); PC(20:5(5Z,8Z,10E,14Z,17Z)-OH(12)/20:1(11Z)); PC(20:5(5Z,8Z,10E,14Z,17Z)-OH(12)/20:2(11Z,14Z)); PC(20:5(5Z,8Z,10E,14Z,17Z)-OH(12)/20:3(5Z,8Z,11Z)); PC(20:5(5Z,8Z,10E,14Z,17Z)-OH(12)/20:3(8Z,11Z,14Z)); PC(20:5(5Z,8Z,10E,14Z,17Z)-OH(12)/20:4(5Z,8Z,11Z,14Z)); PC(20:5(5Z,8Z,10E,14Z,17Z)-OH(12)/20:4(8Z,11Z,14Z,17Z)); PC(20:5(5Z,8Z,10E,14Z,17Z)-OH(12)/20:5(5Z,8Z,11Z,14Z,17Z)); PC(20:5(5Z,8Z,10E,14Z,17Z)-OH(12)/22:0); PC(20:5(5Z,8Z,10E,14Z,17Z)-OH(12)/22:1(13Z)); PC(20:5(5Z,8Z,10E,14Z,17Z)-OH(12)/22:2(13Z,16Z)); PC(20:5(5Z,8Z,10E,14Z,17Z)-OH(12)/22:3(10Z,13Z,16Z)); PC(20:5(5Z,8Z,10E,14Z,17Z)-OH(12)/22:4(7Z,10Z,13Z,16Z)); PC(20:5(5Z,8Z,10E,14Z,17Z)-OH(12)/22:5(4Z,7Z,10Z,13Z,16Z)); PC(20:5(5Z,8Z,10E,14Z,17Z)-OH(12)/22:5(7Z,10Z,13Z,16Z,19Z)); PC(20:5(5Z,8Z,10E,14Z,17Z)-OH(12)/22:6(4Z,7Z,10Z,13Z,16Z,19Z)); PC(20:5(5Z,8Z,10E,14Z,17Z)-OH(12)/24:0); PC(20:5(5Z,8Z,10E,14Z,17Z)-OH(12)/24:1(15Z)); PC(20:5(5Z,8Z,10E,14Z,17Z)-OH(12)/2:0); PC(20:5(5Z,8Z,10E,14Z,17Z)-OH(12)/DiMe(11,3)); PC(20:5(5Z,8Z,10E,14Z,17Z)-OH(12)/DiMe(11,5)); PC(20:5(5Z,8Z,10E,14Z,17Z)-OH(12)/DiMe(13,5)); PC(20:5(5Z,8Z,10E,14Z,17Z)-OH(12)/DiMe(9,3)); PC(20:5(5Z,8Z,10E,14Z,17Z)-OH(12)/DiMe(9,5)); PC(20:5(5Z,8Z,10E,14Z,17Z)-OH(12)/P-16:0); PC(20:5(5Z,8Z,10E,14Z,17Z)-OH(12)/P-18:0); PC(20:5(5Z,8Z,10E,14Z,17Z)-OH(12)/P-18:1(11Z)); PC(20:5(5Z,8Z,10E,14Z,17Z)-OH(12)/P-18:1(9Z)); PC(20:5(5Z,8Z,11Z,14Z,16E)-OH(18)/14:0); PC(20:5(5Z,8Z,11Z,14Z,16E)-OH(18)/14:1(9Z)); PC(20:5(5Z,8Z,11Z,14Z,16E)-OH(18)/15:0); PC(20:5(5Z,8Z,11Z,14Z,16E)-OH(18)/16:0); PC(20:5(5Z,8Z,11Z,14Z,16E)-OH(18)/16:1(9Z)); PC(20:5(5Z,8Z,11Z,14Z,16E)-OH(18)/17:0); PC(20:5(5Z,8Z,11Z,14Z,16E)-OH(18)/18:0); PC(20:5(5Z,8Z,11Z,14Z,16E)-OH(18)/18:1(11Z)); PC(20:5(5Z,8Z,11Z,14Z,16E)-OH(18)/18:1(9Z)); PC(20:5(5Z,8Z,11Z,14Z,16E)-OH(18)/18:2(9Z,12Z)); PC(20:5(5Z,8Z,11Z,14Z,16E)-OH(18)/18:3(6Z,9Z,12Z)); PC(20:5(5Z,8Z,11Z,14Z,16E)-OH(18)/18:3(9Z,12Z,15Z)); PC(20:5(5Z,8Z,11Z,14Z,16E)-OH(18)/18:4(6Z,9Z,12Z,15Z)); PC(20:5(5Z,8Z,11Z,14Z,16E)-OH(18)/20:0); PC(20:5(5Z,8Z,11Z,14Z,16E)-OH(18)/20:1(11Z)); PC(20:5(5Z,8Z,11Z,14Z,16E)-OH(18)/20:2(11Z,14Z)); PC(20:5(5Z,8Z,11Z,14Z,16E)-OH(18)/20:3(5Z,8Z,11Z)); PC(20:5(5Z,8Z,11Z,14Z,16E)-OH(18)/20:3(8Z,11Z,14Z)); PC(20:5(5Z,8Z,11Z,14Z,16E)-OH(18)/20:4(5Z,8Z,11Z,14Z)); PC(20:5(5Z,8Z,11Z,14Z,16E)-OH(18)/20:4(8Z,11Z,14Z,17Z)); PC(20:5(5Z,8Z,11Z,14Z,16E)-OH(18)/20:5(5Z,8Z,11Z,14Z,17Z)); PC(20:5(5Z,8Z,11Z,14Z,16E)-OH(18)/22:0); PC(20:5(5Z,8Z,11Z,14Z,16E)-OH(18)/22:1(13Z)); PC(20:5(5Z,8Z,11Z,14Z,16E)-OH(18)/22:2(13Z,16Z)); PC(20:5(5Z,8Z,11Z,14Z,16E)-OH(18)/22:3(10Z,13Z,16Z)); PC(20:5(5Z,8Z,11Z,14Z,16E)-OH(18)/22:4(7Z,10Z,13Z,16Z)); PC(20:5(5Z,8Z,11Z,14Z,16E)-OH(18)/22:5(4Z,7Z,10Z,13Z,16Z)); PC(20:5(5Z,8Z,11Z,14Z,16E)-OH(18)/22:5(7Z,10Z,13Z,16Z,19Z)); PC(20:5(5Z,8Z,11Z,14Z,16E)-OH(18)/22:6(4Z,7Z,10Z,13Z,16Z,19Z)); PC(20:5(5Z,8Z,11Z,14Z,16E)-OH(18)/24:0); PC(20:5(5Z,8Z,11Z,14Z,16E)-OH(18)/24:1(15Z)); PC(20:5(5Z,8Z,11Z,14Z,16E)-OH(18)/2:0); PC(20:5(5Z,8Z,11Z,14Z,16E)-OH(18)/DiMe(11,3)); PC(20:5(5Z,8Z,11Z,14Z,16E)-OH(18)/DiMe(11,5)); PC(20:5(5Z,8Z,11Z,14Z,16E)-OH(18)/DiMe(13,5)); PC(20:5(5Z,8Z,11Z,14Z,16E)-OH(18)/DiMe(9,3)); PC(20:5(5Z,8Z,11Z,14Z,16E)-OH(18)/DiMe(9,5)); PC(20:5(5Z,8Z,11Z,14Z,16E)-OH(18)/P-16:0); PC(20:5(5Z,8Z,11Z,14Z,16E)-OH(18)/P-18:0); PC(20:5(5Z,8Z,11Z,14Z,16E)-OH(18)/P-18:1(11Z)); PC(20:5(5Z,8Z,11Z,14Z,16E)-OH(18)/P-18:1(9Z)); PC(20:5(5Z,8Z,11Z,14Z,16E)-OH(18R)/14:0); PC(20:5(5Z,8Z,11Z,14Z,16E)-OH(18R)/14:1(9Z)); PC(20:5(5Z,8Z,11Z,14Z,16E)-OH(18R)/15:0); PC(20:5(5Z,8Z,11Z,14Z,16E)-OH(18R)/16:0); PC(20:5(5Z,8Z,11Z,14Z,16E)-OH(18R)/16:1(9Z)); PC(20:5(5Z,8Z,11Z,14Z,16E)-OH(18R)/17:0); PC(20:5(5Z,8Z,11Z,14Z,16E)-OH(18R)/18:0); PC(20:5(5Z,8Z,11Z,14Z,16E)-OH(18R)/18:1(11Z)); PC(20:5(5Z,8Z,11Z,14Z,16E)-OH(18R)/18:1(9Z)); PC(20:5(5Z,8Z,11Z,14Z,16E)-OH(18R)/18:2(9Z,12Z)); PC(20:5(5Z,8Z,11Z,14Z,16E)-OH(18R)/18:3(6Z,9Z,12Z)); PC(20:5(5Z,8Z,11Z,14Z,16E)-OH(18R)/18:3(9Z,12Z,15Z)); PC(20:5(5Z,8Z,11Z,14Z,16E)-OH(18R)/18:4(6Z,9Z,12Z,15Z)); PC(20:5(5Z,8Z,11Z,14Z,16E)-OH(18R)/20:0); PC(20:5(5Z,8Z,11Z,14Z,16E)-OH(18R)/20:1(11Z)); PC(20:5(5Z,8Z,11Z,14Z,16E)-OH(18R)/20:2(11Z,14Z)); PC(20:5(5Z,8Z,11Z,14Z,16E)-OH(18R)/20:3(5Z,8Z,11Z)); PC(20:5(5Z,8Z,11Z,14Z,16E)-OH(18R)/20:3(8Z,11Z,14Z)); PC(20:5(5Z,8Z,11Z,14Z,16E)-OH(18R)/20:4(5Z,8Z,11Z,14Z)); PC(20:5(5Z,8Z,11Z,14Z,16E)-OH(18R)/20:4(8Z,11Z,14Z,17Z)); PC(20:5(5Z,8Z,11Z,14Z,16E)-OH(18R)/20:5(5Z,8Z,11Z,14Z,17Z)); PC(20:5(5Z,8Z,11Z,14Z,16E)-OH(18R)/22:0); PC(20:5(5Z,8Z,11Z,14Z,16E)-OH(18R)/22:1(13Z)); PC(20:5(5Z,8Z,11Z,14Z,16E)-OH(18R)/22:2(13Z,16Z)); PC(20:5(5Z,8Z,11Z,14Z,16E)-OH(18R)/22:3(10Z,13Z,16Z)); PC(20:5(5Z,8Z,11Z,14Z,16E)-OH(18R)/22:4(7Z,10Z,13Z,16Z)); PC(20:5(5Z,8Z,11Z,14Z,16E)-OH(18R)/22:5(4Z,7Z,10Z,13Z,16Z)); PC(20:5(5Z,8Z,11Z,14Z,16E)-OH(18R)/22:5(7Z,10Z,13Z,16Z,19Z)); PC(20:5(5Z,8Z,11Z,14Z,16E)-OH(18R)/22:6(4Z,7Z,10Z,13Z,16Z,19Z)); PC(20:5(5Z,8Z,11Z,14Z,16E)-OH(18R)/24:0); PC(20:5(5Z,8Z,11Z,14Z,16E)-OH(18R)/24:1(15Z)); PC(20:5(5Z,8Z,11Z,14Z,16E)-OH(18R)/2:0); PC(20:5(5Z,8Z,11Z,14Z,16E)-OH(18R)/DiMe(11,3)); PC(20:5(5Z,8Z,11Z,14Z,16E)-OH(18R)/DiMe(11,5)); PC(20:5(5Z,8Z,11Z,14Z,16E)-OH(18R)/DiMe(13,5)); PC(20:5(5Z,8Z,11Z,14Z,16E)-OH(18R)/DiMe(9,3)); PC(20:5(5Z,8Z,11Z,14Z,16E)-OH(18R)/DiMe(9,5)); PC(20:5(5Z,8Z,11Z,14Z,16E)-OH(18R)/P-16:0); PC(20:5(5Z,8Z,11Z,14Z,16E)-OH(18R)/P-18:0); PC(20:5(5Z,8Z,11Z,14Z,16E)-OH(18R)/P-18:1(11Z)); PC(20:5(5Z,8Z,11Z,14Z,16E)-OH(18R)/P-18:1(9Z)); PC(20:5(5Z,8Z,11Z,14Z,17Z)/18:1(12Z)-2OH(9,10)); PC(20:5(5Z,8Z,11Z,14Z,17Z)/18:1(12Z)-O(9S,10R)); PC(20:5(5Z,8Z,11Z,14Z,17Z)/18:1(9Z)-O(12,13)); PC(20:5(5Z,8Z,11Z,14Z,17Z)/18:2(10E,12Z)+=O(9)); PC(20:5(5Z,8Z,11Z,14Z,17Z)/18:2(9Z,11E)+=O(13)); PC(20:5(5Z,8Z,11Z,14Z,17Z)/18:3(10,12,15)-OH(9)); PC(20:5(5Z,8Z,11Z,14Z,17Z)/18:3(9,11,15)-OH(13)); PC(20:5(5Z,8Z,11Z,14Z,17Z)/20:3(5Z,11Z,14Z)-O(8,9)); PC(20:5(5Z,8Z,11Z,14Z,17Z)/20:3(5Z,8Z,11Z)-O(14R,15S)); PC(20:5(5Z,8Z,11Z,14Z,17Z)/20:3(5Z,8Z,14Z)-O(11S,12R)); PC(20:5(5Z,8Z,11Z,14Z,17Z)/20:3(6,8,11)-OH(5)); PC(20:5(5Z,8Z,11Z,14Z,17Z)/20:3(8Z,11Z,14Z)-2OH(5,6)); PC(20:5(5Z,8Z,11Z,14Z,17Z)/20:3(8Z,11Z,14Z)-O(5,6)); PC(20:5(5Z,8Z,11Z,14Z,17Z)/20:4(5E,8Z,12Z,14Z)-OH(11R)); PC(20:5(5Z,8Z,11Z,14Z,17Z)/20:4(5Z,7E,11Z,14Z)-OH(9)); PC(20:5(5Z,8Z,11Z,14Z,17Z)/20:4(5Z,8Z,10E,14Z)-OH(12S)); PC(20:5(5Z,8Z,11Z,14Z,17Z)/20:4(5Z,8Z,11Z,13E)+=O(15)); PC(20:5(5Z,8Z,11Z,14Z,17Z)/20:4(5Z,8Z,11Z,13E)-OH(15S)); PC(20:5(5Z,8Z,11Z,14Z,17Z)/20:4(5Z,8Z,11Z,14Z)-OH(16R)); PC(20:5(5Z,8Z,11Z,14Z,17Z)/20:4(5Z,8Z,11Z,14Z)-OH(17)); PC(20:5(5Z,8Z,11Z,14Z,17Z)/20:4(5Z,8Z,11Z,14Z)-OH(18R)); PC(20:5(5Z,8Z,11Z,14Z,17Z)/20:4(5Z,8Z,11Z,14Z)-OH(19S)); PC(20:5(5Z,8Z,11Z,14Z,17Z)/20:4(5Z,8Z,11Z,14Z)-OH(20)); PC(20:5(5Z,8Z,11Z,14Z,17Z)/20:4(6E,8Z,11Z,13E)-2OH(5S,15S)); PC(20:5(5Z,8Z,11Z,14Z,17Z)/20:4(6E,8Z,11Z,14Z)+=O(5)); PC(20:5(5Z,8Z,11Z,14Z,17Z)/20:4(6E,8Z,11Z,14Z)-OH(5S)); PC(20:5(5Z,8Z,11Z,14Z,17Z)/20:4(6Z,8E,10E,14Z)-2OH(5S,12R)); PC(20:5(5Z,8Z,11Z,14Z,17Z)/20:4(7E,9E,11Z,13E)-3OH(5S,6R,15S)); PC(20:5(5Z,8Z,11Z,14Z,17Z)/20:4(8Z,11Z,14Z,17Z)-2OH(5S,6R)); PC(20:5(5Z,8Z,11Z,14Z,17Z)/20:5(5Z,8Z,10E,14Z,17Z)-OH(12)); PC(20:5(5Z,8Z,11Z,14Z,17Z)/20:5(5Z,8Z,11Z,14Z,16E)-OH(18)); PC(20:5(5Z,8Z,11Z,14Z,17Z)/20:5(5Z,8Z,11Z,14Z,16E)-OH(18R)); PC(20:5(5Z,8Z,11Z,14Z,17Z)/20:5(6E,8Z,11Z,14Z,17Z)-OH(5)); PC(20:5(5Z,8Z,11Z,14Z,17Z)/20:5(7Z,9Z,11E,13E,17Z)-3OH(5,6,15)); PC(20:5(5Z,8Z,11Z,14Z,17Z)/22:5(4Z,7Z,10Z,13Z,19Z)-O(16,17)); PC(20:5(5Z,8Z,11Z,14Z,17Z)/22:6(4Z,7Z,10Z,12E,16Z,19Z)-OH(14)); PC(20:5(5Z,8Z,11Z,14Z,17Z)/22:6(4Z,7Z,10Z,13E,15E,19Z)-OH(17)); PC(20:5(5Z,8Z,11Z,14Z,17Z)/22:6(4Z,7Z,11E,13Z,15E,19Z)-2OH(10S,17)); PC(20:5(5Z,8Z,11Z,14Z,17Z)/22:6(4Z,8Z,10Z,13Z,16Z,19Z)-OH(7)); PC(20:5(5Z,8Z,11Z,14Z,17Z)/22:6(5Z,7Z,10Z,13Z,16Z,19Z)-OH(4)); PC(20:5(5Z,8Z,11Z,14Z,17Z)/22:6(5Z,8E,10Z,13Z,15E,19Z)-2OH(7S, 17S)); PC(20:5(5Z,8Z,11Z,14Z,17Z)/5-iso PGF2VI); PC(20:5(5Z,8Z,11Z,14Z,17Z)/6 keto-PGF1alpha); PC(20:5(5Z,8Z,11Z,14Z,17Z)/LTE4); PC(20:5(5Z,8Z,11Z,14Z,17Z)/PGD1); PC(20:5(5Z,8Z,11Z,14Z,17Z)/PGD2); PC(20:5(5Z,8Z,11Z,14Z,17Z)/PGE1); PC(20:5(5Z,8Z,11Z,14Z,17Z)/PGE2); PC(20:5(5Z,8Z,11Z,14Z,17Z)/PGF1alpha); PC(20:5(5Z,8Z,11Z,14Z,17Z)/PGF2alpha); PC(20:5(5Z,8Z,11Z,14Z,17Z)/PGJ2); PC(20:5(5Z,8Z,11Z,14Z,17Z)/TXB2); PC(20:5(6E,8Z,11Z,14Z,17Z)-OH(5)/14:0); PC(20:5(6E,8Z,11Z,14Z,17Z)-OH(5)/14:1(9Z)); PC(20:5(6E,8Z,11Z,14Z,17Z)-OH(5)/15:0); PC(20:5(6E,8Z,11Z,14Z,17Z)-OH(5)/16:0); PC(20:5(6E,8Z,11Z,14Z,17Z)-OH(5)/16:1(9Z)); PC(20:5(6E,8Z,11Z,14Z,17Z)-OH(5)/17:0); PC(20:5(6E,8Z,11Z,14Z,17Z)-OH(5)/18:0); PC(20:5(6E,8Z,11Z,14Z,17Z)-OH(5)/18:1(11Z)); PC(20:5(6E,8Z,11Z,14Z,17Z)-OH(5)/18:1(9Z)); PC(20:5(6E,8Z,11Z,14Z,17Z)-OH(5)/18:2(9Z,12Z)); PC(20:5(6E,8Z,11Z,14Z,17Z)-OH(5)/18:3(6Z,9Z,12Z)); PC(20:5(6E,8Z,11Z,14Z,17Z)-OH(5)/18:3(9Z,12Z,15Z)); PC(20:5(6E,8Z,11Z,14Z,17Z)-OH(5)/18:4(6Z,9Z,12Z,15Z)); PC(20:5(6E,8Z,11Z,14Z,17Z)-OH(5)/20:0); PC(20:5(6E,8Z,11Z,14Z,17Z)-OH(5)/20:1(11Z)); PC(20:5(6E,8Z,11Z,14Z,17Z)-OH(5)/20:2(11Z,14Z)); PC(20:5(6E,8Z,11Z,14Z,17Z)-OH(5)/20:3(5Z,8Z,11Z)); PC(20:5(6E,8Z,11Z,14Z,17Z)-OH(5)/20:3(8Z,11Z,14Z)); PC(20:5(6E,8Z,11Z,14Z,17Z)-OH(5)/20:4(5Z,8Z,11Z,14Z)); PC(20:5(6E,8Z,11Z,14Z,17Z)-OH(5)/20:4(8Z,11Z,14Z,17Z)); PC(20:5(6E,8Z,11Z,14Z,17Z)-OH(5)/20:5(5Z,8Z,11Z,14Z,17Z)); PC(20:5(6E,8Z,11Z,14Z,17Z)-OH(5)/22:0); PC(20:5(6E,8Z,11Z,14Z,17Z)-OH(5)/22:1(13Z)); PC(20:5(6E,8Z,11Z,14Z,17Z)-OH(5)/22:2(13Z,16Z)); PC(20:5(6E,8Z,11Z,14Z,17Z)-OH(5)/22:3(10Z,13Z,16Z)); PC(20:5(6E,8Z,11Z,14Z,17Z)-OH(5)/22:4(7Z,10Z,13Z,16Z)); PC(20:5(6E,8Z,11Z,14Z,17Z)-OH(5)/22:5(4Z,7Z,10Z,13Z,16Z)); PC(20:5(6E,8Z,11Z,14Z,17Z)-OH(5)/22:5(7Z,10Z,13Z,16Z,19Z)); PC(20:5(6E,8Z,11Z,14Z,17Z)-OH(5)/22:6(4Z,7Z,10Z,13Z,16Z,19Z)); PC(20:5(6E,8Z,11Z,14Z,17Z)-OH(5)/24:0); PC(20:5(6E,8Z,11Z,14Z,17Z)-OH(5)/24:1(15Z)); PC(20:5(6E,8Z,11Z,14Z,17Z)-OH(5)/2:0); PC(20:5(6E,8Z,11Z,14Z,17Z)-OH(5)/DiMe(11,3)); PC(20:5(6E,8Z,11Z,14Z,17Z)-OH(5)/DiMe(11,5)); PC(20:5(6E,8Z,11Z,14Z,17Z)-OH(5)/DiMe(13,5)); PC(20:5(6E,8Z,11Z,14Z,17Z)-OH(5)/DiMe(9,3)); PC(20:5(6E,8Z,11Z,14Z,17Z)-OH(5)/DiMe(9,5)); PC(20:5(6E,8Z,11Z,14Z,17Z)-OH(5)/P-16:0); PC(20:5(6E,8Z,11Z,14Z,17Z)-OH(5)/P-18:0); PC(20:5(6E,8Z,11Z,14Z,17Z)-OH(5)/P-18:1(11Z)); PC(20:5(6E,8Z,11Z,14Z,17Z)-OH(5)/P-18:1(9Z)); PC(20:5(7Z,9Z,11E,13E,17Z)-3OH(5,6,15)/14:0); PC(20:5(7Z,9Z,11E,13E,17Z)-3OH(5,6,15)/14:1(9Z)); PC(20:5(7Z,9Z,11E,13E,17Z)-3OH(5,6,15)/15:0); PC(20:5(7Z,9Z,11E,13E,17Z)-3OH(5,6,15)/16:0); PC(20:5(7Z,9Z,11E,13E,17Z)-3OH(5,6,15)/16:1(9Z)); PC(20:5(7Z,9Z,11E,13E,17Z)-3OH(5,6,15)/17:0); PC(20:5(7Z,9Z,11E,13E,17Z)-3OH(5,6,15)/18:0); PC(20:5(7Z,9Z,11E,13E,17Z)-3OH(5,6,15)/18:1(11Z)); PC(20:5(7Z,9Z,11E,13E,17Z)-3OH(5,6,15)/18:1(9Z)); PC(20:5(7Z,9Z,11E,13E,17Z)-3OH(5,6,15)/18:2(9Z,12Z)); PC(20:5(7Z,9Z,11E,13E,17Z)-3OH(5,6,15)/18:3(6Z,9Z,12Z)); PC(20:5(7Z,9Z,11E,13E,17Z)-3OH(5,6,15)/18:3(9Z,12Z,15Z)); PC(20:5(7Z,9Z,11E,13E,17Z)-3OH(5,6,15)/18:4(6Z,9Z,12Z,15Z)); PC(20:5(7Z,9Z,11E,13E,17Z)-3OH(5,6,15)/20:0); PC(20:5(7Z,9Z,11E,13E,17Z)-3OH(5,6,15)/20:1(11Z)); PC(20:5(7Z,9Z,11E,13E,17Z)-3OH(5,6,15)/20:2(11Z,14Z)); PC(20:5(7Z,9Z,11E,13E,17Z)-3OH(5,6,15)/20:3(5Z,8Z,11Z)); PC(20:5(7Z,9Z,11E,13E,17Z)-3OH(5,6,15)/20:3(8Z,11Z,14Z)); PC(20:5(7Z,9Z,11E,13E,17Z)-3OH(5,6,15)/20:4(5Z,8Z,11Z,14Z)); PC(20:5(7Z,9Z,11E,13E,17Z)-3OH(5,6,15)/20:4(8Z,11Z,14Z,17Z)); PC(20:5(7Z,9Z,11E,13E,17Z)-3OH(5,6,15)/20:5(5Z,8Z,11Z,14Z,17Z)); PC(20:5(7Z,9Z,11E,13E,17Z)-3OH(5,6,15)/22:0); PC(20:5(7Z,9Z,11E,13E,17Z)-3OH(5,6,15)/22:1(13Z)); PC(20:5(7Z,9Z,11E,13E,17Z)-3OH(5,6,15)/22:2(13Z,16Z)); PC(20:5(7Z,9Z,11E,13E,17Z)-3OH(5,6,15)/22:3(10Z,13Z,16Z)); PC(20:5(7Z,9Z,11E,13E,17Z)-3OH(5,6,15)/22:4(7Z,10Z,13Z,16Z)); PC(20:5(7Z,9Z,11E,13E,17Z)-3OH(5,6,15)/22:5(4Z,7Z,10Z,13Z,16Z)); PC(20:5(7Z,9Z,11E,13E,17Z)-3OH(5,6,15)/22:5(7Z,10Z,13Z,16Z,19Z)); PC(20:5(7Z,9Z,11E,13E,17Z)-3OH(5,6,15)/22:6(4Z,7Z,10Z,13Z,16Z,19Z)); PC(20:5(7Z,9Z,11E,13E,17Z)-3OH(5,6,15)/24:0); PC(20:5(7Z,9Z,11E,13E,17Z)-3OH(5,6,15)/24:1(15Z)); PC(20:5(7Z,9Z,11E,13E,17Z)-3OH(5,6,15)/2:0); PC(20:5(7Z,9Z,11E,13E,17Z)-3OH(5,6,15)/DiMe(11,3)); PC(20:5(7Z,9Z,11E,13E,17Z)-3OH(5,6,15)/DiMe(11,5)); PC(20:5(7Z,9Z,11E,13E,17Z)-3OH(5,6,15)/DiMe(13,5)); PC(20:5(7Z,9Z,11E,13E,17Z)-3OH(5,6,15)/DiMe(9,3)); PC(20:5(7Z,9Z,11E,13E,17Z)-3OH(5,6,15)/DiMe(9,5)); PC(20:5(7Z,9Z,11E,13E,17Z)-3OH(5,6,15)/P-16:0); PC(20:5(7Z,9Z,11E,13E,17Z)-3OH(5,6,15)/P-18:0); PC(20:5(7Z,9Z,11E,13E,17Z)-3OH(5,6,15)/P-18:1(11Z)); PC(20:5(7Z,9Z,11E,13E,17Z)-3OH(5,6,15)/P-18:1(9Z)); PC(22:0/18:1(12Z)-2OH(9,10)); PC(22:0/18:1(12Z)-O(9S,10R)); PC(22:0/18:1(9Z)-O(12,13)); PC(22:0/18:2(10E,12Z)+=O(9)); PC(22:0/18:2(9Z,11E)+=O(13)); PC(22:0/18:3(10,12,15)-OH(9)); PC(22:0/18:3(9,11,15)-OH(13)); PC(22:0/20:3(5Z,11Z,14Z)-O(8,9)); PC(22:0/20:3(5Z,8Z,11Z)-O(14R,15S)); PC(22:0/20:3(5Z,8Z,14Z)-O(11S,12R)); PC(22:0/20:3(6,8,11)-OH(5)); PC(22:0/20:3(8Z,11Z,14Z)-2OH(5,6)); PC(22:0/20:3(8Z,11Z,14Z)-O(5,6)); PC(22:0/20:4(5E,8Z,12Z,14Z)-OH(11R)); PC(22:0/20:4(5Z,7E,11Z,14Z)-OH(9)); PC(22:0/20:4(5Z,8Z,10E,14Z)-OH(12S)); PC(22:0/20:4(5Z,8Z,11Z,13E)+=O(15)); PC(22:0/20:4(5Z,8Z,11Z,13E)-OH(15S)); PC(22:0/20:4(5Z,8Z,11Z,14Z)-OH(16R)); PC(22:0/20:4(5Z,8Z,11Z,14Z)-OH(17)); PC(22:0/20:4(5Z,8Z,11Z,14Z)-OH(18R)); PC(22:0/20:4(5Z,8Z,11Z,14Z)-OH(19S)); PC(22:0/20:4(5Z,8Z,11Z,14Z)-OH(20)); PC(22:0/20:4(6E,8Z,11Z,13E)-2OH(5S,15S)); PC(22:0/20:4(6E,8Z,11Z,14Z)+=O(5)); PC(22:0/20:4(6E,8Z,11Z,14Z)-OH(5S)); PC(22:0/20:4(6Z,8E,10E,14Z)-2OH(5S,12R)); PC(22:0/20:4(7E,9E,11Z,13E)-3OH(5S,6R,15S))